One subsystem of Path2Models BMID000000142340, a genome-scale metabolic model of Chlamydia trachomatis A/5291: 1 reaction and 1 gene.
The model assigns no subsystems; reactions are grouped by the KEGG pathway of their KEGG reaction, so a group may be only a fragment of its pathway. Arrows are two-way because the pipeline did not curate directions.

1. D-alanine:D-alanine ligase (ADP-forming), EC 6.3.2.4
   H(+) + D-alanyl-D-alanine + ADP + phosphate <-> 2 D-alanine zwitterion + ATP  (intracellular)
   Genes: MetaCyc_GJU4_811_MONOMER

Subsystem: D-Alanine metabolism